Psychrobacter_sp_A1_bc48_testmultiplegenomes (TheMEMOLab/SalmonMicrobialGenomeAtlas_SMGA): Lysine biosynthesis
Organism: an organism or community that the file does not name
12 reactions and 10 genes.
The model file names no subsystems; reactions are grouped by the subsystem or pathway that their identifiers have in BiGG, VMH, KEGG or MetaCyc, so a group may be only a fragment of its pathway.

1. N Succinyl LL 2 6 diaminoheptanedioate amidohydrolase (R_rxn01973), EC 3.5.1.18
   H2O + N-Succinyl-LL-2,6-diaminoheptanedioate <=> Succinate + LL-2,6-Diaminoheptanedioate  (cytosol)
   Genes: Psychrobacter_sp._A1_bc48__testmultiplegenomes.RAST.CDS.913

2. LL 2 6 Diaminoheptanedioate 2 epimerase (R_rxn01974), EC 5.1.1.7
   LL-2,6-Diaminoheptanedioate <=> 26dap_M  (cytosol)
   Genes: Psychrobacter_sp._A1_bc48__testmultiplegenomes.RAST.CDS.519

3. meso 2 6 diaminoheptanedioate carboxy lyase L lysine forming (R_rxn00313), EC 4.1.1.20
   H+ + 26dap_M => CO2 + L-Lysine  (cytosol)
   Genes: Psychrobacter_sp._A1_bc48__testmultiplegenomes.RAST.CDS.518

4. UDP N acetylmuramoyl L alanyl D glutamate L meso 2 6 diaminoheptanedioate gamma ligase ADP forming (R_rxn02011), EC 6.3.2.13
   ATP + 26dap_M + UDP-N-acetylmuramoyl-L-alanyl-D-glutamate => H+ + ADP + Phosphate + UDP-N-acetylmuramoyl-L-alanyl-D-gamma-glutamyl-meso-2,6-diaminopimelate  (cytosol)
   Genes: Psychrobacter_sp._A1_bc48__testmultiplegenomes.RAST.CDS.66

5. UDP N acetylmuramoyl L alanyl D glutamyl meso 2 6 diaminoheptanedioate D alanyl D alanine ligaseADP forming (R_rxn03164), EC 6.3.2.10, 6.3.2.15
   ATP + D-Alanyl-D-alanine + UDP-N-acetylmuramoyl-L-alanyl-D-gamma-glutamyl-meso-2,6-diaminopimelate => H+ + ADP + Phosphate + UDP-N-acetylmuramoyl-L-alanyl-D-glutamyl-meso-2,6-diaminopimeloyl-D-alanyl-D-alanine  (cytosol)
   Genes: Psychrobacter_sp._A1_bc48__testmultiplegenomes.RAST.CDS.64

6. R04336 (R_rxn03012), EC 3.5.99.-
   l2a6o => H2O + H+ + 2,3,4,5-Tetrahydrodipicolinate  (cytosol)
   Genes: unknown gene

7. 2 3 4 5 Tetrahydrodipicolinate NADP plus oxidoreductase (R_rxn02929), EC 1.3.1.26
   Nicotinamide adenine dinucleotide phosphate + 2,3,4,5-Tetrahydrodipicolinate <=> H+ + Nicotinamide adenine dinucleotide phosphate - reduced + 2,3-Dihydrodipicolinate  (cytosol)
   Genes: Psychrobacter_sp._A1_bc48__testmultiplegenomes.RAST.CDS.250

8. 2 3 4 5 tetrahydrodipicolinate NAD plus 4 oxidoreductase (R_rxn39451), EC 1.17.1.8
   H2O + Nicotinamide adenine dinucleotide + 2,3,4,5-Tetrahydrodipicolinate <=> H+ + Nicotinamide adenine dinucleotide - reduced + 2,3-Dihydrodipicolinate  (cytosol)
   Genes: Psychrobacter_sp._A1_bc48__testmultiplegenomes.RAST.CDS.250

9. 2 3 4 5 tetrahydrodipicolinate NADP plus 4 oxidoreductase (R_rxn39452)
   H2O + Nicotinamide adenine dinucleotide phosphate + 2,3,4,5-Tetrahydrodipicolinate <=> H+ + Nicotinamide adenine dinucleotide phosphate - reduced + 2,3-Dihydrodipicolinate  (cytosol)
   Genes: Psychrobacter_sp._A1_bc48__testmultiplegenomes.RAST.CDS.250

10. L aspartate 4 semialdehyde hydro lyase adding pyruvate and cyclizing 2S 4S 4 hydroxy 2 3 4 5 tetrahydrodipicolinate forming (R_rxn40037), EC 4.3.3.7
   Pyruvate + L-Aspartate 4-semialdehyde <=> H2O + H+ + 2,3-Dihydrodipicolinate  (cytosol)
   Genes: Psychrobacter_sp._A1_bc48__testmultiplegenomes.RAST.CDS.437

11. Succinyl CoA 2 3 4 5 tetrahydropyridine 2 6 dicarboxylate N succinyltransferase (R_rxn03031), EC 2.3.1.117
   H2O + Succinyl-CoA + 2,3,4,5-Tetrahydrodipicolinate => Coenzyme A + N-Succinyl-2-L-amino-6-oxoheptanedioate  (cytosol)
   Genes: Psychrobacter_sp._A1_bc48__testmultiplegenomes.RAST.CDS.2340 or Psychrobacter_sp._A1_bc48__testmultiplegenomes.RAST.CDS.2339

12. N Succinyl L 2 6 diaminoheptanedioate 2 oxoglutarate amino transferase (R_rxn03087), EC 2.6.1.17
   2-Oxoglutarate + N-Succinyl-LL-2,6-diaminoheptanedioate <=> L-Glutamate + N-Succinyl-2-L-amino-6-oxoheptanedioate  (cytosol)
   Genes: Psychrobacter_sp._A1_bc48__testmultiplegenomes.RAST.CDS.774

Genes: Psychrobacter_sp._A1_bc48__testmultiplegenomes.RAST.CDS.518, Psychrobacter_sp._A1_bc48__testmultiplegenomes.RAST.CDS.913, Psychrobacter_sp._A1_bc48__testmultiplegenomes.RAST.CDS.519, Psychrobacter_sp._A1_bc48__testmultiplegenomes.RAST.CDS.66, Psychrobacter_sp._A1_bc48__testmultiplegenomes.RAST.CDS.250, Psychrobacter_sp._A1_bc48__testmultiplegenomes.RAST.CDS.2340, Psychrobacter_sp._A1_bc48__testmultiplegenomes.RAST.CDS.2339, Psychrobacter_sp._A1_bc48__testmultiplegenomes.RAST.CDS.774, Psychrobacter_sp._A1_bc48__testmultiplegenomes.RAST.CDS.64, Psychrobacter_sp._A1_bc48__testmultiplegenomes.RAST.CDS.437